One subsystem of filtered-Reactions.tbl (DriesClose/Validation-PaRMMoSaHN), a genome-scale metabolic model of an organism or community that the file does not name: 8 reactions and 4 genes.

1. ATP:NAD+ 2'-phosphotransferase, EC 2.7.1.23
   ATP + NAD → H+ + ADP + NADP  (cytosol)
   Genes: EGBHEG_22080

2. Acetaldehyde:NADP+ oxidoreductase, EC 1.2.1.4
   H2O + NADP + Acetaldehyde → 2 H+ + NADPH + Acetate  (cytosol)
   Genes: EGBHEG_04120 or EGBHEG_26430 or EGBHEG_26450

3. 6-Oxohexanoate:NADP oxidoreductase, EC 1.2.1.4
   H2O + NADP + 6-Oxohexanoate ⇌ 2 H+ + NADPH + Adipate  (cytosol)
   Genes: EGBHEG_04120 or EGBHEG_26430 or EGBHEG_26450

4. NAD kinase (GTP), EC 2.7.1.23
   NAD + GTP → H+ + NADP + GDP  (cytosol)
   Genes: EGBHEG_22080

5. NAD kinase (dATP), EC 2.7.1.23
   NAD + dATP → H+ + NADP + dADP  (cytosol)
   Genes: EGBHEG_22080

6. NAD kinase (dGTP), EC 2.7.1.23
   NAD + dGTP → H+ + NADP + dGDP  (cytosol)
   Genes: EGBHEG_22080

7. NAD kinase (dCTP), EC 2.7.1.23
   NAD + dCTP → H+ + NADP + dCDP  (cytosol)
   Genes: EGBHEG_22080

8. NAD kinase (dTTP), EC 2.7.1.23
   NAD + TTP → H+ + NADP + dTDP  (cytosol)
   Genes: EGBHEG_22080

Subsystem: NAD/NADP-NADH/NADPH cytosolic interconversion (yeast)